# Cardiolipin Biosynthesis CL(12:0/14:1(11Z)/18:1(9Z)/22:1(9Z)) (PW006516)

Organism: Saccharomyces cerevisiae S288C
Source: YMDB

## Reactions of these enzymes among the pathway's metabolites
1. PA(12:0/14:1(11Z)) + Hydrogen Ion + Cytidine triphosphate => Pyrophosphate + CDP-DG(12:0/14:1(11Z)); enzyme: Phosphatidate cytidylyltransferase (CDS1), Phosphatidate cytidylyltransferase, mitochondrial (TAM41)
2. CDP-DG(12:0/14:1(11Z)) + Glycerol 3-phosphate => PGP(16:0/16:0) + Hydrogen Ion + Cytidine monophosphate; enzyme: CDP-diacylglycerol--glycerol-3-phosphate 3-phosphatidyltransferase (PGS1)
3. PGP(16:0/16:0) + water => phosphate + PG(16:0/16:0); enzyme: Phosphatidylglycerophosphatase GEP4, mitochondrial (GEP4)
4. PG(16:0/16:0) + CDP-DG(18:1(9Z)/22:1(9Z)) => Cytidine monophosphate + Hydrogen Ion + CL(12:0/14:1(11Z)/18:1(9Z)/22:1(9Z)); enzyme: Cardiolipin synthase (CRD1)
5. CL(12:0/14:1(11Z)/18:1(9Z)/22:1(9Z)) => 1-MLCL(0:0/16:0/16:0/16:0); enzyme: Cld1p (N1P9W4)
6. 2-MLCL(16:0/16:0/16:0/0:0) => CL(12:0/14:1(11Z)/18:1(9Z)/22:1(9Z)); enzyme: Taz1p (N1NWI7)

## Proteins
Probable 1-acyl-sn-glycerol-3-phosphate acyltransferase (SLC1, YDL052C, P33333); Glycerol-3-phosphate O-acyltransferase 1 (GPT1, YBL011W, P32784); Glycerol-3-phosphate O-acyltransferase 2 (GPT2, YKR067W, P36148); Lysophospholipid acyltransferase (ALE1, YOR175C, Q08548); CDP-diacylglycerol--glycerol-3-phosphate 3-phosphatidyltransferase (PGS1, YCL004W, P25578); Phosphatidate cytidylyltransferase (CDS1, YBR029C, P38221); Cardiolipin synthase (CRD1, YDL142C, Q07560); Lipase 5 (TGL5, YOR081C, Q12043); Lipase 4 (TGL4, YKR089C, P36165); Phosphatidylglycerophosphatase GEP4, mitochondrial (GEP4, YHR100C, P38812); Taz1p (N1NWI7); Cld1p (N1P9W4); Mitochondrial distribution and morphology protein 35 (MDM35, YKL053C-A, O60200); Mitochondrial distribution and morphology protein 10 (MDM10, YAL010C, P18409); Maintenance of mitochondrial morphology protein 1 (MMM1, YLL006W, P41800); Mitochondrial distribution and morphology protein 34 (MDM34, YGL219C, P53083); Phosphatidate cytidylyltransferase, mitochondrial (TAM41, YGR046W, P53230); Protein UPS1, mitochondrial (UPS1, YLR193C, Q05776); Lysophosphatidic acid:oleoyl-CoA acyltransferase 1 (LOA1, YPR139C, Q06508); Mitochondrial distribution and morphology protein 12 (MDM12, YOL009C, Q92328)

## Metabolites
Coenzyme A; Glycerol 3-phosphate; Pyrophosphate; LPA(16:0/0:0); Cytidine triphosphate; Palmityl-CoA; Dihydroxyacetone phosphate; Cytidine monophosphate; NADPH; NADP; hexadec-2-enoyl-CoA; palmitoyl-CoA; hydron; water; phosphate; PA(16:0/16:1(9Z)); CL(12:0/14:1(11Z)/18:1(9Z)/22:1(9Z)); 1-MLCL(0:0/16:0/16:0/16:0); 2-MLCL(16:0/16:0/16:0/0:0); CDP-DG(12:0/14:1(11Z)); CDP-DG(18:1(9Z)/22:1(9Z)); PA(12:0/14:1(11Z)); PGP(16:0/16:0); PG(16:0/16:0); Glycerone phosphate